One subsystem of SRR9275142.asm1 (Gibbons-Lab/2021_microbiome_course_data), a genome-scale metabolic model of an organism or community that the file does not name: 13 reactions and 16 genes.
The model file names no subsystems; reactions are grouped by the subsystem or pathway that their identifiers have in BiGG, VMH, KEGG or MetaCyc, so a group may be only a fragment of its pathway.

- Flavin adenine dinucleotide reduced + Fumarate -> Flavin adenine dinucleotide oxidized + Succinate in the cytosol. FRD (EC 1.3.5.1), encoded by k141_17_28 or (k141_17_27 and k141_17_28).
- ATP + Coenzyme A + Succinate <-> ADP + Phosphate + Succinyl-CoA in the cytosol. Succinyl-CoA synthetase (ADP-forming) (EC 6.2.1.5), encoded by k141_36_83 and k141_36_84.
- Fumarate + Menaquinol 8 -> Menaquinone 8 + Succinate in the cytosol. Fumarate reductase, encoded by k141_0_87 or k141_17_28 or (k141_17_27 and k141_17_28).
- 2-Demethylmenaquinol 8 + Fumarate -> 2-Demethylmenaquinone 8 + Succinate in the cytosol. Fumarate reductase (EC 1.3.99.1), encoded by k141_0_87 or k141_17_28 or (k141_17_27 and k141_17_28).
- Fumarate + H2O <-> L-Malate in the cytosol. Fumarase (EC 4.2.1.2), encoded by k141_22_82.
- L-Malate + Nicotinamide adenine dinucleotide <-> H+ + Nicotinamide adenine dinucleotide - reduced + Oxaloacetate in the cytosol. Malate dehydrogenase (EC 1.1.1.299, 1.1.1.37), encoded by k141_0_17 or k141_6_13.
- Acetyl-CoA + H2O + Oxaloacetate -> Citrate + Coenzyme A + H+ in the cytosol. Citrate synthase (EC 2.3.3.1, 2.3.3.16, 2.3.3.3), encoded by k141_43_71.
- Citrate <-> Isocitrate in the cytosol. Aconitate hydratase (EC 4.2.1.3), encoded by k141_0_107 or k141_48_24 or (k141_48_24 and k141_48_25).
- Cis-Aconitate + H2O <-> Isocitrate in the cytosol. Aconitase (half-reaction B, Isocitrate hydro-lyase) (EC 4.2.1.3), encoded by k141_0_107 or k141_48_24.
- Isocitrate + Nicotinamide adenine dinucleotide phosphate <-> 2-Oxoglutarate + CO2 + Nicotinamide adenine dinucleotide phosphate - reduced in the cytosol. Isocitrate dehydrogenase (NADP) (EC 1.1.1.42), encoded by k141_10_21 or k141_6_49.
- 2-Oxoglutarate + Coenzyme A + Nicotinamide adenine dinucleotide -> CO2 + Nicotinamide adenine dinucleotide - reduced + Succinyl-CoA in the cytosol. 2-Oxogluterate dehydrogenase (EC 1.2.1.52, 1.2.4.2, 1.8.1.4, 2.3.1.61), encoded by k141_21_97 or k141_34_100.
- Citrate <-> Cis-Aconitate + H2O in the cytosol. Aconitase (half-reaction A, Citrate hydro-lyase) (EC 4.2.1.3), encoded by k141_0_107 or k141_48_24.
- Flavin adenine dinucleotide reduced + Fumarate -> Flavin adenine dinucleotide oxidized + Succinate in the cytosol. Succinate dehydrogenase (EC 1.3.5.1), encoded by k141_17_28 or (k141_17_27 and k141_17_28).

Genes: k141_0_107, k141_48_24, k141_48_25, k141_21_97, k141_34_100, k141_43_71, k141_17_28, k141_17_27, k141_0_87, k141_22_82, k141_10_21, k141_6_49, k141_0_17, k141_6_13, k141_36_83, k141_36_84

Subsystem: Citric Acid Cycle